A KEGG organism pathway
Organism: Canis lupus dingo (dingo) (Eukaryotes > Animals > Mammals > Carnivora)
Projected from a reference pathway through KEGG orthologs, so not all of it need apply to this organism.

[Interactions and regulation (reference wiring, genes placed by orthology)]
- GDP binds HRAS group (HRAS, KRAS, NRAS, MRAS, RRAS, RRAS2).
- NF1 activates HRAS group.
- HRAS group activates RASSF1, RASSF5, TIAM1, PIK3CD group (PIK3CD, PIK3CB, PIK3CA, PIK3R3, PIK3R1, PIK3R2), AFDN, RAF1, RALGDS/118355030 [RALGDS], RGL1, RGL2, PLCE1, RIN1 and RALBP1.
- HRAS group inhibits BRAP and RAPGEF5.
- RASSF5 activates STK4.
- RASSF1 activates STK4 and TIAM1.
- RASSF1 binds RASSF5.
- STK4 binds STK4.
- TIAM1 activates RAC1/RAC2/RAC3.
- RAC1/RAC2/RAC3 activates PAK1 group (PAK1, PAK2, PAK3, PAK4, PAK5, PAK6) and RHOA/112651615 [RHOA].
- PIK3CD group activates RAC1/RAC2/RAC3.
- PIK3CD group activates Phosphatidylinositol-3,4,5-trisphosphate.
- Phosphatidylinositol-3,4,5-trisphosphate activates TIAM1 and AKT2/AKT3/AKT1.
- AKT2/AKT3/AKT1 activates IKBKG/CHUK/IKBKB.
- AKT2/AKT3/AKT1 inhibits BAD and RALGAPA1/RALGAPA2/RALGAPB by phosphorylation.
- AKT2/AKT3/AKT1 inhibits FOXO4.
- BAD inhibits BCL2L1.
- IKBKG/CHUK/IKBKB activates NFKB1/RELA.
- RALGAPA1/RALGAPA2/RALGAPB inhibits RALA/RALB.
- RALA/RALB activates MAPK10/MAPK9/MAPK8, EXOC2, PLD1/PLD2 and RALBP1.
- EXOC2 activates TBK1.
- TBK1 activates REL.
- RALBP1 activates CDC42 group (CDC42, 112660852 [CDC42], 112672066 [CDC42], 112675684 [CDC42]) and RAC1/RAC2/RAC3.
- CDC42 group activates MAPK10/MAPK9/MAPK8.
- FOXO4 activates FASLG.
- RGL2 activates RALA/RALB.
- RGL1 activates RALA/RALB.
- RALGDS/118355030 [RALGDS] activates RALA/RALB.
- RAF1 activates MAP2K1/MAP2K2 by phosphorylation.
- MAP2K1/MAP2K2 activates MAPK3/MAPK1/112669083 [ERK] by phosphorylation.
- MAPK3/MAPK1/112669083 [ERK] activates PLA1A group (PLA1A, PLA2G12B, PLA2G2C, PLA2G2E, PLA2G2F, PLA2G12A, PLA2G1B, PLA2G3, PLA2G4A, PLA2G4F, PLA2G4D, PLA2G4E, PLA2G4B, PLA2G6, PLAAT3, 112660242 [PLA2G], 112660279 [PLA2G], 112679074 [PLA2G], 112659472 [PLA2G16]), ELK1 and ETS1/ETS2/112649482 [ETS1].
- RAPGEF5 activates RAP1A/RAP1B.
- BRAP inhibits KSR1/KSR2.
- PLCE1 activates Diacylglycerol and D-myo-Inositol 1,4,5-trisphosphate.
- Diacylglycerol activates PRKCA/PRKCB/PRKCG.
- RALBP1 activates ARF6.
- ARF6 activates RAC1.
- RIN1 activates ABL1/ABL2 and RAB5A/RAB5B/RAB5C.
- RASA1 group (RASA1, RASA2, RASA3, RASA4B, SYNGAP1, RASAL1, RASAL2, RASAL3) activates HRAS group.
- EGF group (EGF, TGFA, FGF1, FGF2, FGF5, FGF10, FGF18, FGF3, FGF4, FGF22, FGF6, FGF9, FGF17, FGF16, FGF8, FGF20, FGF7, FGF19, FGF21, FGF23, NGF, BDNF, NTF3, NTF4, INS, IGF1, IGF2, PDGFA, PDGFB, PDGFC, PDGFD, CSF1, KITLG, FLT3LG, VEGFA, VEGFB, PGF, VEGFC, VEGFD, HGF, ANGPT1, ANGPT2, ANGPT4, EFNA1, EFNA3, EFNA4, EFNA5, EFNA2) activates FGFR1 group (FGFR1, FGFR2, FGFR3, FGFR4, NGFR, NTRK1, NTRK2, INSR, IGF1R, PDGFRA, PDGFRB, CSF1R, KIT, FLT3, FLT1, FLT4, KDR, MET, TEK, EPHA2, 112661500 [EGFR]).
- FGFR1 group activates SHC1 group (SHC1, SHC2, SHC3, SHC4).
- SHC1 group binds GRB2.
- GRB2 binds GAB1/GAB2 and AGRN/PTPN11.
- GRB2 activates SOS2/SOS1.
- SOS2/SOS1 activates HRAS group.
- HTR7 activates GNB1 group (GNB1, GNB2, GNB3, GNB4, GNB5, GNG2, GNG3, GNG4, GNG5, GNG7, GNG8, GNG10, GNG11, GNG12, GNG14, GNG13, GNGT1, GNGT2, 112641449 [GNG5], 112674423 [GNG5]).
- HTR7 indirectly activates 3',5'-Cyclic AMP and Calcium cation.
- 3',5'-Cyclic AMP activates PRKACB/PRKACA.
- PRKACB/PRKACA activates RASGRF1/RASGRF2 by phosphorylation.
- RASGRF1/RASGRF2 activates HRAS group.
- GNB1 group activates RASGRF1/RASGRF2.
- Calcium cation activates CALM3 group (CALM3, CALML6, CALM1, CALML5, CALM2, CALML4, 112655674 [CALM], 112658063 [CALM], 112659017 [CALM]).
- CALM3 group activates RASGRF1/RASGRF2.
- 112670773 [ZAP70] activates LAT.
- LAT activates PLCG1/PLCG2.
- PLCG1/PLCG2 activates Diacylglycerol.
- Diacylglycerol indirectly activates RASGRP1 group (RASGRP1, RASGRP2, RASGRP3, RASGRP4).
- RASGRP1 group activates HRAS group.
- GTP binds HRAS group.
- SHOC2 binds HRAS group and RAF1.
- SOS2/SOS1 activates HRAS/KRAS/NRAS and MRAS.
- MRAS activates RASSF5, PIK3CD group, AFDN and RAPGEF5.
- HRAS/KRAS/NRAS activates RASSF5, TIAM1, PIK3CD group, AFDN, RAF1, BRAP, RALGDS/118355030 [RALGDS], PLCE1 and RIN1.
- RASGRP1 group activates HRAS/KRAS/NRAS.
- RASGRF1 activates HRAS/KRAS/NRAS, MRAS and RRAS.
- RRAS activates RASSF5, PIK3CD group, RAF1, RALGDS/118355030 [RALGDS], PLCE1 and RALBP1.

[Genes]
- PIK3CD (112646871): phosphatidylinositol 4,5-bisphosphate 3-kinase catalytic subunit delta isoform isoform X5 [K00922; EC 2.7.1.153]
- PIK3CB (112661215): phosphatidylinositol 4,5-bisphosphate 3-kinase catalytic subunit beta isoform [K00922; EC 2.7.1.153]
- PIK3CA (112662621): phosphatidylinositol 4,5-bisphosphate 3-kinase catalytic subunit alpha isoform [K00922; EC 2.7.1.153]
- PLA2G12B (112651498): group XIIB secretory phospholipase A2-like protein isoform X1 [K01047; EC 3.1.1.4]
- PLA2G2C (112659959): putative inactive group IIC secretory phospholipase A2 isoform X1 [K01047; EC 3.1.1.4]
- 112660242: phospholipase A2 group V isoform X1 [K01047; EC 3.1.1.4]
- 112660279: group IID secretory phospholipase A2 [K01047; EC 3.1.1.4]
- PLA2G2E (112660294): group IIE secretory phospholipase A2 [K01047; EC 3.1.1.4]
- PLA2G2F (112660460): group IIF secretory phospholipase A2 isoform X1 [K01047; EC 3.1.1.4]
- PLA2G12A (112671639): group XIIA secretory phospholipase A2 [K01047; EC 3.1.1.4]
- PLA2G1B (112676664): phospholipase A2 [K01047; EC 3.1.1.4]
- PLA2G3 (112676828): group 3 secretory phospholipase A2 [K01047; EC 3.1.1.4]
- 112679074: group 10 secretory phospholipase A2-like [K01047; EC 3.1.1.4]
- PLD1 (112645965): phospholipase D1 isoform X1 [K01115; EC 3.1.4.4]
- PLD2 (112647525): phospholipase D2 isoform X1 [K01115; EC 3.1.4.4]
- PLCG1 (112673956): 1-phosphatidylinositol 4,5-bisphosphate phosphodiesterase gamma-1 isoform X3 [K01116; EC 3.1.4.11]
- BAD (112659359): bcl2-associated agonist of cell death [K02158]
- CALM3 (112645263): calmodulin-3 isoform X1 [K02183]
- CALML6 (112646988): calmodulin-like protein 6 isoform X1 [K02183]
- 112655674: calmodulin-1-like [K02183]
- CALM1 (112656898): calmodulin-1 [K02183]
- 112658063: calmodulin-1-like [K02183]
- 112659017: calmodulin-like protein 3 [K02183]
- CALML5 (112659069): calmodulin-like protein 5 [K02183]
- CALM2 (112671784): calmodulin-2 isoform X3 [K02183]
- CALML4 (112675698): calmodulin-like protein 4 isoform X1 [K02183]
- NFKB1 (112644595): nuclear factor NF-kappa-B p105 subunit isoform X3 [K02580]
- NGF (112664154): beta-nerve growth factor isoform X2 [K02582]
- NGFR (112655628): tumor necrosis factor receptor superfamily member 16 [K02583]
- PIK3R3 (112642563): phosphatidylinositol 3-kinase regulatory subunit gamma isoform X1 [K02649]
- PIK3R1 (112660199): phosphatidylinositol 3-kinase regulatory subunit alpha isoform X1 [K02649]
- PIK3R2 (112666735): phosphatidylinositol 3-kinase regulatory subunit beta [K02649]
- PRKCA (112652873): protein kinase C alpha type isoform X1 [K02677; EC 2.7.11.13]
- 112649482: LOW QUALITY PROTEIN: protein C-ets-1-like [K02678]
- ETS1 (112671076): protein C-ets-1 isoform X1 [K02678]
- HRAS (112663536): GTPase HRas isoform X1 [K02833]
- SOS2 (112657995): son of sevenless homolog 2 isoform X1 [K03099]
- SOS1 (112664493): son of sevenless homolog 1 isoform X1 [K03099]
- NTRK1 (112648872): high affinity nerve growth factor receptor [K03176; EC 2.7.10.1]
- HTR7 (112672039): 5-hydroxytryptamine receptor 7 [K04163]
- PRKACB (112640987): cAMP-dependent protein kinase catalytic subunit beta isoform X1 [K04345; EC 2.7.11.11]
- PRKACA (112666620): cAMP-dependent protein kinase catalytic subunit alpha isoform X1 [K04345; EC 2.7.11.11]
- GNG12 (112641086): guanine nucleotide-binding protein G(I)/G(S)/G(O) subunit gamma-12 [K04347]
- GNG14 (112666571): putative guanine nucleotide-binding protein G(I)/G(S)/G(O) subunit gamma-14 [K04347]
- RASGRF1 (112653482): ras-specific guanine nucleotide-releasing factor 1 isoform X1 [K04349]
- RASGRP1 (112676148): RAS guanyl-releasing protein 1 isoform X2 [K04350]
- RASA1 (112653254): ras GTPase-activating protein 1 isoform X1 [K04352]
- RAP1A (112663891): ras-related protein Rap-1A [K04353]
- BDNF (112667789): brain-derived neurotrophic factor isoform X1 [K04355]
- NTF3 (112669071): neurotrophin-3 isoform X1 [K04356]
- EGF (112671646): pro-epidermal growth factor isoform X1 [K04357]
- FGF5 (112646589): fibroblast growth factor 5 isoform X1 [K04358]
- FGF10 (112651446): fibroblast growth factor 10 [K04358]
- FGF18 (112651532): fibroblast growth factor 18 isoform X1 [K04358]
- FGF3 (112663090): fibroblast growth factor 3 [K04358]
- FGF4 (112663188): fibroblast growth factor 4 [K04358]
- FGF22 (112666152): fibroblast growth factor 22 isoform X1 [K04358]
- FGF6 (112669052): fibroblast growth factor 6 [K04358]
- FGF9 (112669538): fibroblast growth factor 9 [K04358]
- FGF17 (112669777): fibroblast growth factor 17 isoform X1 [K04358]
- FGF16 (112671881): fibroblast growth factor 16 [K04358]
- FGF8 (112672591): fibroblast growth factor 8 [K04358]
- FGF20 (112675596): fibroblast growth factor 20 [K04358]
- FGF7 (112675956): fibroblast growth factor 7 [K04358]
- PDGFA (112640154): platelet-derived growth factor subunit A isoform X4 [K04359]
- NTRK2 (112644636): BDNF/NT-3 growth factors receptor isoform X1 [K04360; EC 2.7.10.1]
- 112661500: epidermal growth factor receptor isoform X1 [K04361; EC 2.7.10.1]
- FGFR1 (112649669): fibroblast growth factor receptor 1 isoform X1 [K04362; EC 2.7.10.1]
- PDGFRA (112652233): platelet-derived growth factor receptor alpha isoform X1 [K04363; EC 2.7.10.1]
- GRB2 (112672798): growth factor receptor-bound protein 2 [K04364]
- RAF1 (112661394): RAF proto-oncogene serine/threonine-protein kinase isoform X1 [K04366; EC 2.7.11.1]
- MAP2K1 (112675721): dual specificity mitogen-activated protein kinase kinase 1 [K04368; EC 2.7.12.2]
- MAP2K2 (112666294): dual specificity mitogen-activated protein kinase kinase 2 isoform X1 [K04369; EC 2.7.12.2]
- MAPK3 (112640050): mitogen-activated protein kinase 3 isoform X1 [K04371; EC 2.7.11.24]
- 112669083: mitogen-activated protein kinase 3-like [K04371; EC 2.7.11.24]
- MAPK1 (112677029): mitogen-activated protein kinase 1 [K04371; EC 2.7.11.24]
- ELK1 (112673250): ETS domain-containing protein Elk-1 [K04375]
- FASLG (112648603): tumor necrosis factor ligand superfamily member 6 [K04389]
- RAC1 (112646333): ras-related C3 botulinum toxin substrate 1 isoform X2 [K04392]
- CDC42 (112659940): cell division control protein 42 homolog isoform X1 [K04393]
- 112660852: cell division control protein 42 homolog [K04393]
- 112672066: cell division control protein 42 homolog [K04393]
- 112675684: cell division control protein 42 homolog [K04393]
- PAK1 (112642133): serine/threonine-protein kinase PAK 1 [K04409; EC 2.7.11.1]
- PAK2 (112676536): serine/threonine-protein kinase PAK 2 isoform X1 [K04410; EC 2.7.11.1]
- STK4 (112674009): serine/threonine-protein kinase 4 isoform X1 [K04411]
- MAPK10 (112645941): mitogen-activated protein kinase 10 isoform X1 [K04440; EC 2.7.11.24]
- MAPK9 (112659577): mitogen-activated protein kinase 9 isoform X1 [K04440; EC 2.7.11.24]
- MAPK8 (112671968): mitogen-activated protein kinase 8 isoform X3 [K04440; EC 2.7.11.24]
- AKT2 (112645463): RAC-beta serine/threonine-protein kinase isoform X1 [K04456; EC 2.7.11.1]
- AKT3 (112648737): RAC-gamma serine/threonine-protein kinase isoform X1 [K04456; EC 2.7.11.1]
- AKT1 (112658031): RAC-alpha serine/threonine-protein kinase [K04456; EC 2.7.11.1]
- CHUK (112672189): inhibitor of nuclear factor kappa-B kinase subunit alpha isoform X1 [K04467; EC 2.7.11.10]
- 112651615: LOW QUALITY PROTEIN: transforming protein RhoA-like [K04513]
- RHOA (112665784): transforming protein RhoA isoform X2 [K04513]
- INS (112663225): insulin [K04526]
- INSR (112666443): insulin receptor isoform X1 [K04527; EC 2.7.10.1]
- GNB1 (112646989): guanine nucleotide-binding protein G(I)/G(S)/G(T) subunit beta-1 [K04536]
- GNB2 (112646227): guanine nucleotide-binding protein G(I)/G(S)/G(T) subunit beta-2 [K04537]
- GNB4 (112662839): guanine nucleotide-binding protein subunit beta-4 [K04538]
- GNB5 (112675918): guanine nucleotide-binding protein subunit beta-5 isoform X1 [K04539]
- GNG3 (112659234): guanine nucleotide-binding protein G(I)/G(S)/G(O) subunit gamma-3 [K04540]
- GNG4 (112660832): guanine nucleotide-binding protein G(I)/G(S)/G(O) subunit gamma-4 [K04541]
- GNG5 (112640978): guanine nucleotide-binding protein G(I)/G(S)/G(O) subunit gamma-5 [K04542]
- 112641449: guanine nucleotide-binding protein G(I)/G(S)/G(O) subunit gamma-5-like [K04542]
- 112674423: guanine nucleotide-binding protein G(I)/G(S)/G(O) subunit gamma-5-like [K04542]
- GNG7 (112666239): guanine nucleotide-binding protein G(I)/G(S)/G(O) subunit gamma-7 [K04543]
- GNG8 (112643889): guanine nucleotide-binding protein G(I)/G(S)/G(O) subunit gamma-8 [K04544]
- GNG10 (112649667): guanine nucleotide-binding protein G(I)/G(S)/G(O) subunit gamma-10 [K04545]
- GNG11 (112674912): guanine nucleotide-binding protein G(I)/G(S)/G(O) subunit gamma-11 [K04546]
- GNG13 (112640603): guanine nucleotide-binding protein G(I)/G(S)/G(O) subunit gamma-13 isoform X1 [K04547]
- GNGT1 (112674914): guanine nucleotide-binding protein G(T) subunit gamma-T1 isoform X1 [K04548]
- GNGT2 (112655071): guanine nucleotide-binding protein G(I)/G(S)/G(O) subunit gamma-T2 [K04549]
- BCL2L1 (112673768): bcl-2-like protein 1 [K04570]
- RELA (112659193): transcription factor p65 isoform X1 [K04735]
- IGF1R (112653816): insulin-like growth factor 1 receptor isoform X1 [K05087; EC 2.7.10.1]
- PDGFRB (112651939): platelet-derived growth factor receptor beta isoform X1 [K05089; EC 2.7.10.1]
- CSF1R (112651311): macrophage colony-stimulating factor 1 receptor [K05090; EC 2.7.10.1]
- KIT (112652143): mast/stem cell growth factor receptor Kit isoform X1 [K05091; EC 2.7.10.1]
- FLT3 (112669483): receptor-type tyrosine-protein kinase FLT3 isoform X1 [K05092; EC 2.7.10.1]
- FGFR2 (112672433): fibroblast growth factor receptor 2 isoform X1 [K05093; EC 2.7.10.1]
- FGFR3 (112653432): fibroblast growth factor receptor 3 isoform X2 [K05094; EC 2.7.10.1]
- FGFR4 (112651476): fibroblast growth factor receptor 4 isoform X1 [K05095; EC 2.7.10.1]
- FLT1 (112669481): vascular endothelial growth factor receptor 1 isoform X1 [K05096; EC 2.7.10.1]
- FLT4 (112659573): vascular endothelial growth factor receptor 3 isoform X1 [K05097; EC 2.7.10.1]
- KDR (112652118): LOW QUALITY PROTEIN: vascular endothelial growth factor receptor 2 [K05098; EC 2.7.10.1]
- MET (112670796): hepatocyte growth factor receptor isoform X3 [K05099; EC 2.7.10.1]
- EPHA2 (112660092): LOW QUALITY PROTEIN: ephrin type-A receptor 2 [K05103; EC 2.7.10.1]
- TEK (112650526): angiopoietin-1 receptor isoform X3 [K05121; EC 2.7.10.1]
- GRIN1 (112677485): glutamate receptor ionotropic, NMDA 1 isoform X1 [K05208]
- GRIN2A (112640386): glutamate receptor ionotropic, NMDA 2A [K05209]
- GRIN2B (112665422): glutamate receptor ionotropic, NMDA 2B isoform X1 [K05210]
- TBK1 (112677914): serine/threonine-protein kinase TBK1 isoform X2 [K05410; EC 2.7.11.10]
- VEGFA (112641644): vascular endothelial growth factor A [K05448]
- VEGFC (112651106): vascular endothelial growth factor C [K05449]
- VEGFD (112653161): vascular endothelial growth factor D isoform X1 [K05449]
- PDGFC (112654298): platelet-derived growth factor C isoform X1 [K05450]
- PDGFD (112671430): platelet-derived growth factor D isoform X1 [K05450]
- CSF1 (112640696): macrophage colony-stimulating factor 1 isoform X1 [K05453]
- FLT3LG (112645147): fms-related tyrosine kinase 3 ligand isoform X3 [K05454]
- IGF1 (112654388): insulin-like growth factor I isoform X2 [K05459]
- HGF (112661349): hepatocyte growth factor isoform X1 [K05460]
- KITLG (112654459): kit ligand isoform X3 [K05461]
- EFNA1 (112648941): ephrin-A1 isoform X1 [K05462]
- EFNA3 (112648944): ephrin-A3 isoform X1 [K05462]
- EFNA4 (112648951): ephrin-A4 isoform X1 [K05462]
- EFNA5 (112654163): ephrin-A5 isoform X2 [K05462]
- EFNA2 (112666182): ephrin-A2 [K05462]
- ANGPT1 (112662054): angiopoietin-1 isoform X5 [K05465]
- ANGPT2 (112659164): angiopoietin-2 [K05466]
- ANGPT4 (112673729): angiopoietin-4 isoform X1 [K05467]
- AFDN (112644441): afadin [K05702]
- TIAM1 (112661908): LOW QUALITY PROTEIN: rho guanine nucleotide exchange factor TIAM1 [K05731]
- PAK3 (112649243): serine/threonine-protein kinase PAK 3 isoform X1 [K05733; EC 2.7.11.1]
- PAK4 (112645492): serine/threonine-protein kinase PAK 4 isoform X1 [K05734; EC 2.7.11.1]
- PAK6 (112676129): serine/threonine-protein kinase PAK 6 isoform X1 [K05735; EC 2.7.11.1]
- PAK5 (112673605): serine/threonine-protein kinase PAK 5 isoform X1 [K05736; EC 2.7.11.1]
- PLCG2 (112646723): 1-phosphatidylinositol 4,5-bisphosphate phosphodiesterase gamma-2 [K05859; EC 3.1.4.11]
- PLCE1 (112672092): 1-phosphatidylinositol 4,5-bisphosphate phosphodiesterase epsilon-1 isoform X3 [K05860; EC 3.1.4.11]
- SHC1 (112648956): SHC-transforming protein 1 isoform X1 [K06279]
- ABL1 (112677338): tyrosine-protein kinase ABL1 isoform X1 [K06619; EC 2.7.10.2]
- IKBKB (112656000): inhibitor of nuclear factor kappa-B kinase subunit beta isoform X2 [K07209; EC 2.7.11.10]
- IKBKG (112668352): NF-kappa-B essential modulator isoform X6 [K07210]
- AGRN (112647029): agrin isoform X15 [K07293; EC 3.1.3.48]
- PTPN11 (112676579): tyrosine-protein phosphatase non-receptor type 11 isoform X1 [K07293; EC 3.1.3.48]
- 112670773: tyrosine-protein kinase ZAP-70 [K07360; EC 2.7.10.2]
- LAT (112640021): linker for activation of T cells family member 1 [K07362]
- GNB3 (112675357): guanine nucleotide-binding protein G(I)/G(S)/G(T) subunit beta-3 [K07825]
- GNG2 (112657088): guanine nucleotide-binding protein G(I)/G(S)/G(O) subunit gamma-2 [K07826]
- KRAS (112665533): GTPase KRas isoform X1 [K07827]
- NRAS (112664166): GTPase NRas [K07828]
- RRAS (112645140): ras-related protein R-Ras [K07829]
- RRAS2 (112667665): ras-related protein R-Ras2 isoform X1 [K07830]
- MRAS (112660985): ras-related protein M-Ras isoform X1 [K07831]
- RALA (112661306): Ras-related protein Ral-A [K07834]
- RALB (112647858): Ras-related protein Ral-B [K07835]
- RAP1B (112677882): ras-related protein Rap-1b [K07836]
- RAC2 (112668452): ras-related C3 botulinum toxin substrate 2 isoform X1 [K07860]
- RAC3 (112672959): ras-related C3 botulinum toxin substrate 3 isoform X1 [K07861]
- RAB5A (112660999): ras-related protein Rab-5A [K07887]
- RAB5B (112678041): ras-related protein Rab-5B [K07888]
- RAB5C (112655680): ras-related protein Rab-5C [K07889]
- ARF6 (112657072): ADP-ribosylation factor 6 [K07941]
- RASSF5 (112643189): ras association domain-containing protein 5 isoform X1 [K08015]
- RAPGEF5 (112670560): Rap guanine nucleotide exchange factor 5 [K08019]
- NF1 (112677691): neurofibromin isoform X1 [K08052]
- RASA2 (112660974): ras GTPase-activating protein 2 isoform X1 [K08053]
- GAB2 (112642111): GRB2-associated-binding protein 2 [K08091]
- RALGDS (112677375): ral guanine nucleotide dissociation stimulator isoform X4 [K08732]
- 118355030: ral guanine nucleotide dissociation stimulator-like [K08732]
- RALBP1 (112648061): RalA-binding protein 1 [K08773]
- TGFA (112674472): protransforming growth factor alpha [K08774]
- ABL2 (112648535): tyrosine-protein kinase ABL2 isoform X1 [K08887; EC 2.7.10.2]
- REL (112672976): proto-oncogene c-Rel isoform X4 [K09254]
- GAB1 (112669327): GRB2-associated-binding protein 1 isoform X1 [K09593]
- RASSF1 (112665826): ras association domain-containing protein 1 isoform X2 [K09850]
- BRAP (112676555): BRCA1-associated protein isoform X2 [K10632; EC 2.3.2.27]
- RASGRF2 (112653131): ras-specific guanine nucleotide-releasing factor 2 isoform X1 [K12326]
- FOXO4 (112671815): forkhead box protein O4 [K12358]
- RASGRP2 (112659488): RAS guanyl-releasing protein 2 isoform X1 [K12361]
- RASGRP3 (112664548): ras guanyl-releasing protein 3 [K12362]
- RASGRP4 (112645519): RAS guanyl-releasing protein 4 isoform X4 [K12363]
- RASA3 (112656134): Ras GTPase-activating protein 3 [K12380]
- NTF4 (112645173): neurotrophin-4 [K12457]
- PLA1A (112677663): phospholipase A1 member A isoform X1 [K13618; EC 3.1.1.111]
- IGF2 (112663224): insulin-like growth factor II isoform X2 [K13769]
- KSR1 (112677688): kinase suppressor of Ras 1 [K14958]
- PLA2G4A (112648524): cytosolic phospholipase A2 isoform X1 [K16342; EC 3.1.1.4]
- PLA2G4F (112676070): cytosolic phospholipase A2 zeta [K16342; EC 3.1.1.4]
- PLA2G4D (112676071): cytosolic phospholipase A2 delta [K16342; EC 3.1.1.4]
- PLA2G4E (112676072): cytosolic phospholipase A2 epsilon isoform X1 [K16342; EC 3.1.1.4]
- PLA2G4B (112676074): cytosolic phospholipase A2 beta isoform X1 [K16342; EC 3.1.1.4]
- PLA2G6 (112668130): 85/88 kDa calcium-independent phospholipase A2 isoform X1 [K16343; EC 3.1.1.4]
- PLAAT3 (112659356): phospholipase A and acyltransferase 3 isoform X1 [K16817; EC 3.1.1.32, 3.1.1.4]
- 112659472: phospholipase A and acyltransferase 3-like isoform X1 [K16817; EC 3.1.1.32, 3.1.1.4]
- VEGFB (112659346): vascular endothelial growth factor B isoform X1 [K16858]
- PGF (112657742): placenta growth factor isoform X1 [K16859]
- PDGFB (112667672): platelet-derived growth factor subunit B isoform X1 [K17386]
- SHC2 (112666141): SHC-transforming protein 2 isoform X3 [K17447]
- SHC3 (112644865): SHC-transforming protein 3 [K17448]
- SHC4 (112675960): SHC-transforming protein 4 isoform X1 [K17449]
- RASA4B (112646182): Ras GTPase-activating protein 4 [K17630]
- SYNGAP1 (112641411): Ras/Rap GTPase-activating protein SynGAP [K17631]
- RASAL1 (112676586): RAS protein activator-like 1 [K17632]
- RASAL2 (112648550): RAS protein activator-like 2 [K17633]
- RASAL3 (112666664): RAS protein activator-like 3 [K17634]
- RGL1 (112648486): ral guanine nucleotide dissociation stimulator-like 1 [K17635]
- RGL2 (112641387): ral guanine nucleotide dissociation stimulator-like 2 [K17636]
- EXOC2 (112659478): exocyst complex component 2 [K17637]
- RIN1 (112659287): Ras and Rab interactor 1 [K17638]
- FGF1 (112659082): fibroblast growth factor 1 isoform X2 [K18496]
- FGF2 (112642713): fibroblast growth factor 2 isoform X2 [K18497]
- KSR2 (112676631): kinase suppressor of Ras 2 isoform X1 [K18529; EC 2.7.11.1]
- SHOC2 (112672328): leucine-rich repeat protein SHOC2 [K19613]
- PRKCB (112640230): protein kinase C beta type isoform X1 [K19662; EC 2.7.11.13]
- PRKCG (112645036): protein kinase C gamma type [K19663; EC 2.7.11.13]
- ETS2 (112661619): protein C-ets-2 [K21932]
- FGF23 (112669051): fibroblast growth factor 23 [K22428]
- FGF21 (112645189): fibroblast growth factor 21 [K22429]
- FGF19 (112663089): fibroblast growth factor 19 [K22603]
- RALGAPA1 (112657632): Ral GTPase-activating protein subunit alpha [K25768]
- RALGAPA2 (112673504): Ral GTPase-activating protein subunit alpha [K25768]
- RALGAPB (112673938): Ral GTPase-activating protein subunit beta [K25769]

The pathway described above: Ras signaling pathway - Canis lupus dingo (dingo)
KEGG pathway clud04014
Class: Environmental Information Processing > Signal transduction
